One subsystem of Gut microbiome atlas model msp_0194, a genome-scale metabolic model of [Clostridium] sp. 42 12 & CAG:75 (metagenomic species pangenome msp_0194): 15 reactions.
The model file names no subsystems; reactions are grouped by the subsystem or pathway that their identifiers have in BiGG, VMH, KEGG or MetaCyc, so a group may be only a fragment of its pathway.

1. sn-Glycerol-3-phosphate:NAD+ 2-oxidoreductase, EC 1.1.1.8, 1.1.1.94, 1.1.1.261
   NADH + H+ + Glycerone-phosphate -> NAD + Glycerol-3-phosphate  (cytosol)

2. CDPdiacylglycerol:sn-glycerol-3-phosphate 3-phosphatidyltransferase, EC 2.7.8.5
   Glycerol-3-phosphate + CDP-diacylglycerol -> CMP + Phosphatidylglycerophosphate  (cytosol)

3. Phosphatidylglycerophosphate phosphohydrolase, EC 3.1.3.27
   H2O + Phosphatidylglycerophosphate -> Phosphate + H+ + Phosphatidylglycerol  (cytosol)

4. cardiolipin synthase, EC 2.7.8.-
   2 Phosphatidylglycerol <-> Glycerol + Cardiolipin  (cytosol)

5. sn-Glycerol-3-phosphate:NADP+ 2-oxidoreductase, EC 1.1.1.261, 1.1.1.94
   NADPH + H+ + Glycerone-phosphate -> NADP + Glycerol-3-phosphate  (cytosol)

6. sn-Glycero-3-phosphocholine glycerophosphohydrolase, EC 3.1.4.2, 3.1.4.46
   H2O + Glycerophosphocholine -> Glycerol-3-phosphate + Choline  (cytosol)

7. sn-Glycero-3-phosphoethanolamine glycerophosphohydrolase, EC 3.1.4.2, 3.1.4.46
   H2O + Glycerophosphoethanolamine -> Glycerol-3-phosphate + Aminoethanol  (cytosol)

8. CTP:phosphatidate cytidyltransferase, EC 2.7.7.41
   CTP + 1,2-diacyl-sn-glycerol 3-phosphate <-> PPi + CDP-diacylglycerol  (cytosol)

9. Phsophatidyl-L-serine carboxy-lyase, EC 4.1.1.65
   H+ + ps_BS -> CO2 + Phosphatidylethanolamine  (cytosol)

10. S-Adenosyl-L-methionine:phosphatidylethanolamine N-methyltransferase, EC 2.1.1.17
   S-Adenosyl-L-methionine + Phosphatidylethanolamine -> S-Adenosyl-homocysteine + H+ + Phosphatidyl-N-methylethanolamine  (cytosol)

11. S-Adenosyl-L-methionine:phosphodimethylethanolamine, EC 2.1.1.103
   S-Adenosyl-homocysteine + H+ + Phosphocholine -> S-Adenosyl-L-methionine + Phosphodimethylethanolamine  (cytosol)

12. S-Adenosyl-L-methionine:ethanolamine-phosphate N-methyltransferase, EC 2.1.1.103
   S-Adenosyl-L-methionine + Phosphoethanolamine -> S-Adenosyl-homocysteine + H+ + N-Methylethanolamine phosphate  (cytosol)

13. S-Adenosyl-L-methionine:phosphatidyl-N-methylethanolamine, EC 2.1.1.71
   S-Adenosyl-homocysteine + H+ + Lecithin -> S-Adenosyl-L-methionine + Phosphatidyl-N-dimethylethanolamine  (cytosol)

14. S-Adenosyl-L-methionine:methylethanolamine phosphate, EC 2.1.1.103
   S-Adenosyl-L-methionine + N-Methylethanolamine phosphate -> S-Adenosyl-homocysteine + H+ + Phosphodimethylethanolamine  (cytosol)

15. S-Adenosyl-L-methionine:phosphatidyl-N-methylethanolamine, EC 2.1.1.71
   S-Adenosyl-L-methionine + Phosphatidyl-N-methylethanolamine <-> S-Adenosyl-homocysteine + Phosphatidyl-N-dimethylethanolamine  (cytosol)

Subsystem: Glycerophospholipid metabolism